525284.18 (emmamglass/PATHGENN): Glycolysis / Gluconeogenesis
Organism: Gardnerella vaginalis ATCC 14019
18 reactions and 31 genes.
The model file names no subsystems; reactions are grouped by the subsystem or pathway that their identifiers have in BiGG, VMH, KEGG or MetaCyc, so a group may be only a fragment of its pathway.
Gene identifiers with a prefix, such as mib:UY43_C0001G0586, appear to be sequence matches in KEGG and can belong to other species.

1. 2-Phospho-D-glycerate 2,3-phosphomutase (rxn35234_c), EC 5.4.2.1, 5.4.2.11, 5.4.2.12
   3-Phosphoglycerate <-> 2-Phospho-D-glycerate  (cytosol)
   Genes: mib:UY43_C0001G0586 or bths:CNY62_11350 or bcho:BcFMB_06125 or serw:FY030_15480 or gvg:HMPREF0421_20538 or ccz:CCALI_02366

2. 14-3-2-protein (rxn37953_c), EC 4.2.1.11
   2-Phospho-D-glycerate <-> H2O + Phosphoenolpyruvate  (cytosol)
   Genes: gvg:HMPREF0421_20718

3. ATP:pyruvate 2-O-phosphotransferase (rxn35242_c), EC 2.7.1.40
   ADP + Phosphoenolpyruvate + H+ <-> ATP + Pyruvate  (cytosol)
   Genes: gvg:HMPREF0421_20976

4. (S)-Lactate:NAD+ oxidoreductase (rxn34240_c), EC 1.1.1.27
   L-Lactate + NAD <-> NADH + Pyruvate + H+  (cytosol)
   Genes: gvg:HMPREF0421_20719 or gvg:HMPREF0421_20527

5. pyruvate dehydrogenase E1 component alpha subunit (rxn31361_c), EC 1.2.4.1, 2.2.1.6, 4.1.1.1
   Pyruvate + TPP + H+ -> CO2 + 2-Hydroxyethyl-ThPP  (cytosol)
   Genes: gvg:HMPREF0421_20896

6. Phosphoglucomutase (rxn33867_c), EC 5.4.2.2, 5.4.2.5
   Glucose-1-phosphate <-> D-glucose-6-phosphate  (cytosol)
   Genes: stur:STURON_00823 or gvg:HMPREF0421_20388

7. Glucose-6-Phosphate Isomerase (rxn34220_c), EC 5.1.3.15, 5.3.1.9
   D-glucose-6-phosphate <-> beta-D-Glucose 6-phosphate  (cytosol)
   Genes: gvg:HMPREF0421_21223 or vei:Veis_4222

8. Glucokinase (rxn33404_c), EC 2.7.1.1, 2.7.1.2
   ATP + beta-D-Glucose <-> beta-D-Glucose 6-phosphate + ADP + H+  (cytosol)
   Genes: gvg:HMPREF0421_20174 or cth:Cthe_0390 or tto:Thethe_01622 or gvg:HMPREF0421_20897 or ocn:CUC15_11235 or pmo:Pmob_0855

9. Glucose-6-Phosphate Isomerase (rxn33486_c), EC 5.3.1.9
   beta-D-Glucose 6-phosphate <-> D-fructose-6-phosphate  (cytosol)
   Genes: gvg:HMPREF0421_21223 or vei:Veis_4222

10. Alpha-D-Glucose-1-Phosphate Phosphohydrolase (rxn15095_c), EC 3.1.3.10
   H2O + Glucose-1-phosphate -> Phosphate + ALPHA-D-GLUCOSE  (cytosol)
   Genes: gvh:HMPREF9231_1023

11. ATP:alpha-D-glucose 6-phosphotransferase (rxn38359_c), EC 2.7.1.1, 2.7.1.2
   ATP + ALPHA-D-GLUCOSE <-> 6-O-phosphonato-alpha-D-glucopyranose + ADP + H+  (cytosol)
   Genes: gvg:HMPREF0421_20174 or cth:Cthe_0390 or tto:Thethe_01622 or gvg:HMPREF0421_20897 or ocn:CUC15_11235 or pmo:Pmob_0855

12. RXN-6182 (rxn38399_c), EC 5.3.1.9
   6-O-phosphonato-alpha-D-glucopyranose <-> 6-O-phosphonato-beta-D-fructofuranose  (cytosol)
   Genes: gvg:HMPREF0421_21223 or vei:Veis_4222

13. 3-PGK (rxn38257_c), EC 2.7.2.3
   ATP + 3-Phosphoglycerate <-> 1,3-Bisphospho-D-glycerate + ADP  (cytosol)
   Genes: gvg:HMPREF0421_20767 or dsd:GD606_04755

14. 3-phosphoglyceraldehyde dehydrogenase (rxn38113_c), EC 1.2.1.12, 1.2.1.59
   NAD + Phosphate + Glyceraldehyde3-phosphate <-> NADH + H+ + 1,3-Bisphospho-D-glycerate  (cytosol)
   Genes: gvg:HMPREF0421_21168

15. Aldose 1-epimerase (rxn34185_c), EC 5.1.3.3
   D-Glucose <-> beta-D-Glucose  (cytosol)
   Genes: gvg:HMPREF0421_21170

16. ALCOHOL-DEHYDROG-RXN (rxn38034_c), EC 1.1.1.1, 1.1.1.71
   Ethanol + NAD <-> Acetaldehyde + NADH + H+  (cytosol)
   Genes: gvg:HMPREF0421_20841 or gvg:HMPREF0421_21285

17. 1,6-Diphosphofructose aldolase (rxn38097_c), EC 4.1.2.13
   1,6-di-O-phosphonato-beta-D-fructofuranose <-> Glycerone-phosphate + Glyceraldehyde3-phosphate  (cytosol)
   Genes: gvg:HMPREF0421_20056

18. Triosephosphate Isomerase (rxn33035_c), EC 5.3.1.1
   Glyceraldehyde3-phosphate <-> Glycerone-phosphate  (cytosol)
   Genes: tgy:X802_05030 or gvg:HMPREF0421_20768